# Cardiolipin Biosynthesis CL(15:0/17:0/i-22:0/i-22:0) (SMP0279500)

Organism: Mus musculus
Category: Metabolite Pathway / Metabolic
Propagated by homology from SMP0205120

## Description
Cardiolipin (CL) is an important component of the inner mitochondrial membrane where it constitutes about 20% of the total lipid composition. It is essential for the optimal function of numerous enzymes that are involved in mitochondrial energy metabolism (Wikipedia). Cardiolipin biosynthesis occurs mainly in the mitochondria, but there also exists an alternative synthesis route for CDP-diacylglycerol that takes place in the endoplasmic reticulum. This second route may supplement this pathway. All membrane-localized enzymes are coloured dark green in the image. First, dihydroxyacetone phosphate (or glycerone phosphate) from glycolysis is used by the cytosolic enzyme glycerol-3-phosphate dehydrogenase [NAD(+)] to synthesize sn-glycerol 3-phosphate. Second, the mitochondrial outer membrane enzyme glycerol-3-phosphate acyltransferase esterifies an acyl-group to the sn-1 position of sn-glycerol 3-phosphate to form 1-acyl-sn-glycerol 3-phosphate (lysophosphatidic acid or LPA). Third, the enzyme 1-acyl-sn-glycerol-3-phosphate acyltransferase converts LPA into phosphatidic acid (PA or 1,2-diacyl-sn-glycerol 3-phosphate) by esterifying an acyl-group to the sn-2 position of the glycerol backbone. PA is then transferred to the inner mitochondrial membrane to continue cardiolipin synthesis. Fourth, magnesium-dependent phosphatidate cytidylyltransferase catalyzes the conversion of PA into CDP-diacylglycerol. Fifth, CDP-diacylglycerol--glycerol-3-phosphate 3-phosphatidyltransferase synthesizes phosphatidylglycerophosphate (PGP). Sixth, phosphatidylglycerophosphatase and protein-tyrosine phosphatase dephosphorylates PGP to form phosphatidylglycerol (PG). Last, cardiolipin synthase catalyzes the synthesis of cardiolipin by transferring a phosphatidyl group from a second CDP-diacylglycerol to PG. It requires a divalent metal cation cofactor.